Others in Acinetobacter baumannii AB TG27343
Subsystem of AGORA2 Acinetobacter baumannii AB TG27343, a genome-scale metabolic model of Acinetobacter baumannii AB TG27343, version 2.01. It holds 4 reactions and 7 genes.

- Malonate + proton -> Acetate + Carbon dioxide in the cytosol. Malonate decarboxylase (EC 4.1.1.89), encoded by B785_RS0104235 and unknown genes and B785_RS0104240 and unknown gene and B785_RS0104250 and unknown gene.
- Nicotinamide adenine dinucleotide phosphate + Protein dithiol <-> proton + Nicotinamide adenine dinucleotide phosphate - reduced + Protein disulfide in the cytosol. NADPH protein-disulfide oxidoreductase, encoded by B785_RS0111665.
- Ubiquinone-8 + Tricarballylate -> cis-Aconitate + Ubiquinol-8 in the cytosol. Tricarballylate oxidase, encoded by B785_RS0108250 and B785_RS0108255.
- Water + Peptide-L-methionine + Oxidized thioredoxin <-> Peptide-L-methionine (R)-S-oxide + Reduced thioredoxin in the cytosol. Peptide-methionine thioredoxin-disulfide S-oxidoreductase, encoded by B785_RS0104025.